Transport [c, g] in Saccharomyces cerevisiae S288C
Subsystem of The Consensus Genome-Scale Metabolic Model of Yeast (hongzhonglu/digital_cell_course), a genome-scale metabolic model of Saccharomyces cerevisiae S288C. It holds 13 reactions and 1 gene.

1. GDP-mannose antiport (r_1165)
   GDP-alpha-D-mannose [cytoplasm] + GMP [Golgi] -> GDP-alpha-D-mannose [Golgi] + GMP [cytoplasm]
   Genes: VRG4
   Evidence: PMID 9395539

2. GDP-alpha-D-mannose transport (r_1803)
   GDP-alpha-D-mannose [cytoplasm] <-> GDP-alpha-D-mannose [Golgi]
   Genes: VRG4

3. GDP transport (r_1801)
   GDP [Golgi] <-> GDP [cytoplasm]

4. H+ diffusion (r_1826)
   H+ [cytoplasm] <-> H+ [Golgi]

5. water diffusion (r_2095)
   H2O [cytoplasm] <-> H2O [Golgi]

6. ceramide transport (r_4051)
   ceramide backbone [Golgi] -> ceramide backbone [cytoplasm]
   Note: pseudo-reaction part of the SLIMEr formalism (PR #112); units in mg/gDWh

7. inositol phosphomannosylinositol phosphoceramide transport (r_4052)
   inositol phosphomannosylinositol phosphoceramide backbone [Golgi] -> inositol phosphomannosylinositol phosphoceramide backbone [cytoplasm]
   Note: pseudo-reaction part of the SLIMEr formalism (PR #112); units in mg/gDWh

8. inositol-P-ceramide transport (r_4053)
   inositol-P-ceramide backbone [Golgi] -> inositol-P-ceramide backbone [cytoplasm]
   Note: pseudo-reaction part of the SLIMEr formalism (PR #112); units in mg/gDWh

9. mannosylinositol phosphorylceramide transport (r_4054)
   mannosylinositol phosphorylceramide backbone [Golgi] -> mannosylinositol phosphorylceramide backbone [cytoplasm]
   Note: pseudo-reaction part of the SLIMEr formalism (PR #112); units in mg/gDWh

10. phosphate transport (r_4607)
   phosphate [cytoplasm] <-> phosphate [Golgi]
   Note: added after Gapfilling (PR #185); rhea:32823; unknown transporter

11. UDP transport (r_4609)
   UDP [cytoplasm] <-> UDP [Golgi]
   Note: added after Gapfilling (PR #185); unknown transporter

12. UMP transport (r_4611)
   UMP [cytoplasm] <-> UMP [Golgi]
   Note: added after Gapfilling (PR #185); rhea:27926; unknown transporter

13. UDP-N-acetyl-alpha-D-glucosamine transport (r_4628)
   UDP-N-acetyl-alpha-D-glucosamine [cytoplasm] <-> UDP-N-acetyl-alpha-D-glucosamine [Golgi]
   Note: added after Gapfilling (PR #185); seed:rxn09342; unknown transporter